# Homologous recombination - Erwinia pyrifoliae Ep1/96
KEGG pathway epy03440
Organism: Erwinia pyrifoliae Ep1/96 (Prokaryotes > Bacteria > Enterobacteria > Erwinia)
Genes are placed on KEGG's reference pathway by orthology. The organism may not use every step.
Class: Genetic Information Processing > Replication and repair

Genes
* pnp (EpC_03650): Polyribonucleotide nucleotidyltransferase [K00962; EC 2.7.7.8]
* ruvC (EpC_15630): Crossover junction endodeoxyribonuclease [K01159; EC 3.1.21.10]
* dnaB (EpC_33140): Replicative DNA helicase [K02314; EC 5.6.2.3]
* dnaG (EpC_04200): DNA primase [K02316; EC 2.7.7.101]
* polA (EpC_00250): DNA polymerase I [K02335; EC 2.7.7.7]
* dnaE (EpC_08840): DNA polymerase III subunit alpha [K02337; EC 2.7.7.7]
* dnaN (EpC_36690): DNA polymerase III subunit beta [K02338; EC 2.7.7.7]
* holC (EpC_03830): DNA polymerase III, chi subunit HolC [K02339; EC 2.7.7.7]
* holA (EpC_24840): DNA polymerase III, delta subunit [K02340; EC 2.7.7.7]
* holB (EpC_21420): DNA polymerase III, delta\' subunit [K02341; EC 2.7.7.7]
* dnaQ (EpC_27600): DNA polymerase III epsilon subunit [K02342; EC 2.7.7.7]
* dnaX (EpC_25870): DNA polymerase III subunit tau [K02343; EC 2.7.7.7]
* holD (EpC_06110): DNA polymerase III, psi subunit [K02344; EC 2.7.7.7]
* holE (EpC_15800): DNA polymerase III theta subunit [K02345; EC 2.7.7.7]
* priB (EpC_05120): primosomal replication protein N [K02686]
* EpC_30450: single-strand DNA-binding protein [K03111]
* ssb (EpC_32940): single-strand DNA-binding protein [K03111]
* topB (EpC_16390): DNA topoisomerase [K03169; EC 5.6.2.1]
* sbcC (EpC_26650): DNA repair protein SbcC/Rad50 [K03546]
* sbcD (EpC_26640): DNA repair protein SbcD/Mre11 [K03547]
* ruvA (EpC_15640): holliday junction DNA helicase RuvA [K03550]
* ruvB (EpC_15650): Holliday junction ATP-dependent DNA helicase [K03551; EC 5.6.2.4]
* recA (EpC_27940): recombination protein RecA [K03553]
* recX (EpC_27930): regulatory protein [K03565]
* recD (EpC_28640): Exodeoxyribonuclease V alpha chain [K03581; EC 3.1.11.5]
* recB (EpC_28650): Exodeoxyribonuclease V beta chain [K03582; EC 3.1.11.5]
* recC (EpC_28670): Exodeoxyribonuclease V gamma chain [K03583; EC 3.1.11.5]
* recO (EpC_10070): DNA repair protein RecO (recombination protein O) [K03584]
* recF (EpC_36680): DNA replication and repair protein RecF [K03629]
* recN (EpC_09900): DNA repair protein RecN (Recombination protein N) [K03631]
* recQ (EpC_02110): ATP-dependent DNA helicase [K03654; EC 5.6.2.4]
* recG (EpC_00400): ATP-dependent DNA helicase RecG [K03655; EC 5.6.2.4]
* uvrD (EpC_02070): DNA helicase II [K03657; EC 5.6.2.4]
* priA (EpC_01420): Primosomal protein n\' [K04066; EC 5.6.2.4]
* priC (EpC_25900): primosomal replication protein N'' [K04067]
* recR (EpC_25850): recombination protein RecR [K06187]
* recJ (EpC_29280): single-stranded-DNA-specific exonuclease [K07462; EC 3.1.-.-]
